Exchange and demand reactions in an organism or community that the file does not name
Subsystem of coreModel_gimme (diCenzo-GC/Tn-Core), a genome-scale metabolic model of an organism or community that the file does not name. It holds 74 reactions.

Boundary reactions, extracellular space, both ways: Mg; H+; fe3; K+; Zn2+; Phosphate; Sulfate; Mn2+; D-Glucose; H2O; Na+; NH3; Fe2+; BIOT; Ca2+; Thiamin; Cu2+; Co2+; O2.
Boundary reactions, extracellular space, leaves the system: Choline; L-Lysine; Fumarate; L-Proline; L-Methionine; XAN; D-Ribose; L-Aspartate; GLCN; HYXN; Succinate; PPi; Cd2+; Cytosine; Nitrate; Glycine; Uracil; Ornithine; L-Arginine; Urea; Allantoin; Nitrite; CO2; 4-Hydroxy-benzylalcohol; 5-Methylthioadenosine; Malonate; Stachydrine; D-Mannose; D-Malate; L-Malate; Cbl; N2.
Boundary reactions, cytosol, leaves the system: glycogen(n-1); Biomass.
Boundary reactions, cytosol, both ways: tetradecenoate; tRNA-Glu; tRNA(Pro); tRNA(Ala); tRNA(Arg); tRNA(Asn); tRNA(Asp); tRNA(Cys); tRNA(Gln); tRNA(Gly); tRNA(His); tRNA(Ile); tRNA(Leu); tRNA(Lys); tRNA(Met); tRNA(Phe); tRNA(Ser); tRNA(Thr); tRNA(Trp); tRNA(Tyr); tRNA(Val).